Gut microbiome atlas model msp_0681: Glycerolipid metabolism
Organism: Prevotella sp. CAG:617 (metagenomic species pangenome msp_0681)
8 reactions.
The model file names no subsystems; reactions are grouped by the subsystem or pathway that their identifiers have in BiGG, VMH, KEGG or MetaCyc, so a group may be only a fragment of its pathway.

1. Glycerol:NAD+ oxidoreductase, EC 1.1.1.1, 1.1.1.2, 1.1.1.21, 1.1.1.72
   NADH + H+ + D-Glyceraldehyde → NAD + Glycerol  (cytosol)

2. Glycerol:NADP+ oxidoreductase, EC 1.1.1.1, 1.1.1.2, 1.1.1.21, 1.1.1.72
   NADPH + H+ + D-Glyceraldehyde → NADP + Glycerol  (cytosol)

3. acyl-CoA:sn-glycerol-3-phosphate 1-O-acyltransferase, EC 2.3.1.15
   Glycerol-3-phosphate + Acyl-CoA → CoA + 1-Acyl-sn-glycerol 3-phosphate  (cytosol)

4. 1-acylglycerol-3-phosphate O-acyltransferase, EC 2.3.1.51
   1-Acyl-sn-glycerol 3-phosphate + Acyl-CoA → CoA + 1,2-diacyl-sn-glycerol 3-phosphate  (cytosol)

5. Phosphatidylglycerol:membrane-derived-oligosaccharide-D-glucose, EC 2.7.8.20
   Phosphatidylglycerol + Diglucosyl-diacylglycerol ⇌ 1,2-Diacyl-sn-glycerol + Glycerophosphoglycoglycerolipid  (cytosol)

6. ATP:1,2-diacylglycerol 3-phosphotransferase, EC 2.7.1.107
   ATP + 1,2-Diacyl-sn-glycerol → ADP + 1,2-diacyl-sn-glycerol 3-phosphate  (cytosol)

7. 1,2-Diacyl-sn-glycerol acylhydrolase, EC 3.1.1.3, 3.1.1.79
   H2O + 1,2-Diacyl-sn-glycerol → Carboxylic acid + H+ + Glyceride  (cytosol)

8. Digalactosyl-diacylglycerol galactohydrolase, EC 3.2.1.22
   H2O + DGDG → Galactose + MGDG  (cytosol)